34105.52 (emmamglass/PATHGENN): Chlorocyclohexane and chlorobenzene degradation
Organism: Streptobacillus moniliformis
6 reactions and 2 genes.
The model file names no subsystems; reactions are grouped by the subsystem or pathway that their identifiers have in BiGG, VMH, KEGG or MetaCyc, so a group may be only a fragment of its pathway.
Identifiers like bcir:C2I06_20200 are KEGG genes, often of other species, which seem to stand in for this genome's matching genes.

1. Chloroacetic acid halidohydrolase (rxn03599_c), EC 3.8.1.2, 3.8.1.3
   Chloroacetic acid + H2O <=> Cl- + Glycolate + H+  (cytosol)
   Genes: bcir:C2I06_20200

2. 4-carboxymethylenebut-2-en-4-olide lactonohydrolase (rxn38509_c), EC 3.1.1.45
   trans-4-Carboxymethylenebut-2-en-4-olide + H2O <=> Maleylacetate + H+  (cytosol)
   Genes: bop:AXW83_24190

3. 4-Carboxymethylenebut-2-en-4-olide lactonohydrolase (rxn38059_c), EC 3.1.1.45
   4-Carboxymethylenebut-2-en-4-olide + H2O <=> H+ + Maleylacetate  (cytosol)
   Genes: bop:AXW83_24190

4. 4-carboxymethylenebut-2-en-4-olide lactonohydrolase (rxn04650_c), EC 3.1.1.45
   2,5-Dichloro-carboxymethylenebut-2-en-4-olide + H2O => 2,5-Dichloro-4-oxohex-2-enedioate + H+  (cytosol)
   Genes: bop:AXW83_24190

5. 2,3,5-trichlorodienelactone lactonohydrolase (rxn15998_c), EC 3.1.1.45
   2,3,5-Trichlorodienelactone + H2O => 2,3,5-Trichloromaleylacetate + H+  (cytosol)
   Genes: bop:AXW83_24190

6. Protoanemonin lactonohydrolase (rxn03800_c), EC 3.1.1.45
   Protoanemonin + H2O <=> cis-Acetylacrylate + H+  (cytosol)
   Genes: bop:AXW83_24190